One subsystem of filtered-Reactions.tbl (DriesClose/Validation-PaRMMoSaHN), a genome-scale metabolic model of an organism or community that the file does not name: 11 reactions and 9 genes.

reaction | equation | compartment | EC | gene rule | PMID
pyruvate:NAD+ 2-oxidoreductase (CoA-acetylating) | Pyruvate + NAD + CoA → CO2 + NADH + Acetyl-CoA | cytosol | 1.8.1.4, 1.6.4.3 | (MAHDIM_00660 and MAHDIM_00665) or MAHDIM_00650 or MAHDIM_00655 or MAHDIM_11785 | -
acetyl-CoA:enzyme N6-(dihydrolipoyl)lysine S-acetyltransferase | Acetyl-CoA + Dihydrolipoamide ⇌ CoA + S-Acetyldihydrolipoamide | cytosol | 2.3.1.12 | MAHDIM_00655 | -
2-(alpha-Hydroxyethyl)thiamine diphosphate:lipoamide | 2-Hydroxyethyl-ThPP + Lipoamide ⇌ TPP + S-Acetyldihydrolipoamide | cytosol | 1.2.4.1 | MAHDIM_00660 and MAHDIM_00665 | -
pyruvate:thiamin diphosphate acetaldehydetransferase (decarboxylating) | H+ + Pyruvate + TPP → CO2 + 2-Hydroxyethyl-ThPP | cytosol | 2.2.1.6, 4.1.3.18 | MAHDIM_00660 and (MAHDIM_00665 or MAHDIM_06900) and (MAHDIM_06735 or MAHDIM_06895 or MAHDIM_11745) | -
glycine synthase | NAD + Glycine + Tetrahydrofolate → CO2 + NADH + NH3 + 5-10-Methylenetetrahydrofolate | cytosol | 1.8.1.4, 1.6.4.3 | MAHDIM_00650 or MAHDIM_11785 | -
Dihydrolipoamide:NAD+ oxidoreductase | NAD + Dihydrolipoamide ⇌ H+ + NADH + Lipoamide | cytosol | 1.8.1.4, 1.6.4.3 | MAHDIM_00650 or MAHDIM_11785 | -
pyruvate:[dihydrolipoyllysine-residue acetyltransferase]-lipoyllysine 2-oxidoreductase (decarboxylating, acceptor-acetylating) | H+ + Pyruvate + Lipoamide → CO2 + S-Acetyldihydrolipoamide | cytosol | 1.2.4.1 | MAHDIM_00660 and MAHDIM_00665 | -
2-oxoadipate dehydrogenase complex | H+ + NAD + CoA + 2-Oxoadipate → CO2 + NADH + Glutaryl-CoA | cytosol | 1.8.1.4, 1.6.4.3 | MAHDIM_00650 or MAHDIM_00655 or MAHDIM_11785 | -
dihydrolipoylprotein:NAD+ oxidoreductase | NAD + Dihydrolipolprotein ⇌ H+ + NADH + Lipoylprotein | cytosol | 1.8.1.4, 1.6.4.3 | MAHDIM_00650 or MAHDIM_11785 | -
2-Oxoglutarate dehydrogenase complex | NAD + 2-Oxoglutarate + CoA → CO2 + NADH + Succinyl-CoA | cytosol | 1.8.1.4, 1.6.4.3 | MAHDIM_00650 or MAHDIM_00655 or MAHDIM_11785 | -
enzyme N6-(dihydrolipoyl)lysine:NAD+ oxidoreductase | NAD + Dihydrolipoamide-E ⇌ H+ + NADH + Enzyme N6-(lipoyl)lysine | cytosol | 1.8.1.4, 1.6.4.3 | MAHDIM_00650 or MAHDIM_11785 | -

Genes: MAHDIM_00660, MAHDIM_00665, MAHDIM_06900, MAHDIM_06735, MAHDIM_06895, MAHDIM_11745, MAHDIM_00650, MAHDIM_00655, MAHDIM_11785

Subsystem: pyruvate decarboxylation to acetyl CoA